# Histidine metabolism - Escherichia coli O157:H7 EC4115 (EHEC)
KEGG pathway ecf00340
Organism: Escherichia coli O157:H7 EC4115 (EHEC) (Prokaryotes > Bacteria > Enterobacteria > Escherichia)
The steps and any description are KEGG's general ones. This genome's genes are matched to them by orthology.
Class: Metabolism > Amino acid metabolism

Histidine biosynthesis, PRPP => histidine (module M00026, complete in this genome)
1. 5-Phospho-alpha-D-ribose 1-diphosphate <=> 1-(5-Phospho-D-ribosyl)-ATP. 1-(5-Phospho-D-ribosyl)-ATP + Diphosphate <=> ATP + 5-Phospho-alpha-D-ribose 1-diphosphate (R01071, EC 2.4.2.17). Catalysed by ATP phosphoribosyltransferase: hisG (ECH74115_2952).
2. 1-(5-Phospho-D-ribosyl)-ATP => Phosphoribosyl-AMP. 1-(5-Phospho-D-ribosyl)-ATP + H2O <=> Phosphoribosyl-AMP + Diphosphate (R04035, EC 3.6.1.31). Catalysed by phosphoribosyl-AMP cyclohydrolase / phosphoribosyl-ATP pyrophosphohydrolase: hisIE (ECH74115_2959).
3. Phosphoribosyl-AMP => 5-(5-Phospho-D-ribosylaminoformimino)-1-(5-phosphoribosyl)-imidazole-4-carboxamide. Phosphoribosyl-AMP + H2O <=> 5-(5-Phospho-D-ribosylaminoformimino)-1-(5-phosphoribosyl)-imidazole-4-carboxamide (R04037, EC 3.5.4.19). Catalysed by phosphoribosyl-AMP cyclohydrolase / phosphoribosyl-ATP pyrophosphohydrolase: hisIE.
4. 5-(5-Phospho-D-ribosylaminoformimino)-1-(5-phosphoribosyl)-imidazole-4-carboxamide <=> N-(5'-Phospho-D-1'-ribulosylformimino)-5-amino-1-(5''-phospho-D-ribosyl)-4-imidazolecarboxamide (R04640, EC 5.3.1.16). Catalysed by phosphoribosylformimino-5-aminoimidazole carboxamide ribotide isomerase: hisA (ECH74115_2957).
5. N-(5'-Phospho-D-1'-ribulosylformimino)-5-amino-1-(5''-phospho-D-ribosyl)-4-imidazolecarboxamide => D-erythro-1-(Imidazol-4-yl)glycerol 3-phosphate. N-(5'-Phospho-D-1'-ribulosylformimino)-5-amino-1-(5''-phospho-D-ribosyl)-4-imidazolecarboxamide + L-Glutamine <=> D-erythro-1-(Imidazol-4-yl)glycerol 3-phosphate + 1-(5'-Phosphoribosyl)-5-amino-4-imidazolecarboxamide + L-Glutamate (R04558, EC 4.3.2.10). Catalysed by imidazole glycerol-phosphate synthase subunit HisF: hisF (ECH74115_2958); imidazole glycerol-phosphate synthase subunit HisH: hisH (ECH74115_2956).
6. D-erythro-1-(Imidazol-4-yl)glycerol 3-phosphate => 3-(Imidazol-4-yl)-2-oxopropyl phosphate. D-erythro-1-(Imidazol-4-yl)glycerol 3-phosphate <=> 3-(Imidazol-4-yl)-2-oxopropyl phosphate + H2O (R03457, EC 4.2.1.19). Catalysed by imidazoleglycerol-phosphate dehydratase / histidinol-phosphatase: hisB (ECH74115_2955).
7. 3-(Imidazol-4-yl)-2-oxopropyl phosphate <=> L-Histidinol phosphate. L-Histidinol phosphate + 2-Oxoglutarate <=> 3-(Imidazol-4-yl)-2-oxopropyl phosphate + L-Glutamate (R03243, EC 2.6.1.9). Catalysed by histidinol-phosphate aminotransferase: hisC (ECH74115_2954).
8. L-Histidinol phosphate => L-Histidinol. L-Histidinol phosphate + H2O <=> L-Histidinol + Orthophosphate (R03013, EC 3.1.3.15). Catalysed by imidazoleglycerol-phosphate dehydratase / histidinol-phosphatase: hisB.
9. L-Histidinol => L-Histidinal. L-Histidinol + NAD+ <=> L-Histidinal + NADH + H+ (R03012, EC 1.1.1.23). Catalysed by histidinol dehydrogenase: hisD (ECH74115_2953).
10. L-Histidinal => L-Histidine. L-Histidinal + H2O + NAD+ <=> L-Histidine + NADH + H+ (R01163, EC 1.1.1.23). Catalysed by histidinol dehydrogenase: hisD.

Modules complete in this genome
* Histidine biosynthesis, PRPP => histidine (M00026)
